# Cardiolipin Biosynthesis CL(i-12:0/a-13:0/i-12:0/i-24:0)[rac] (SMP0356988)

Organism: Homo sapiens
Category: Metabolite Pathway / Metabolic

## Summary
Cardiolipin (CL) is an important component of the inner mitochondrial membrane where it constitutes about 20% of the total lipid composition. It is essential for the optimal function of numerous enzymes that are involved in mitochondrial energy metabolism (Wikipedia). Cardiolipin biosynthesis occurs mainly in the mitochondria, but there also exists an alternative synthesis route for CDP-diacylglycerol that takes place in the endoplasmic reticulum. This second route may supplement this pathway. All membrane-localized enzymes are coloured dark green in the image. First, dihydroxyacetone phosphate (or glycerone phosphate) from glycolysis is used by the cytosolic enzyme glycerol-3-phosphate dehydrogenase [NAD(+)] to synthesize sn-glycerol 3-phosphate. Second, the mitochondrial outer membrane enzyme glycerol-3-phosphate acyltransferase esterifies an acyl-group to the sn-1 position of sn-glycerol 3-phosphate to form 1-acyl-sn-glycerol 3-phosphate (lysophosphatidic acid or LPA). Third, the enzyme 1-acyl-sn-glycerol-3-phosphate acyltransferase converts LPA into phosphatidic acid (PA or 1,2-diacyl-sn-glycerol 3-phosphate) by esterifying an acyl-group to the sn-2 position of the glycerol backbone. PA is then transferred to the inner mitochondrial membrane to continue cardiolipin synthesis. Fourth, magnesium-dependent phosphatidate cytidylyltransferase catalyzes the conversion of PA into CDP-diacylglycerol. Fifth, CDP-diacylglycerol--glycerol-3-phosphate 3-phosphatidyltransferase synthesizes phosphatidylglycerophosphate (PGP). Sixth, phosphatidylglycerophosphatase and protein-tyrosine phosphatase dephosphorylates PGP to form phosphatidylglycerol (PG). Last, cardiolipin synthase catalyzes the synthesis of cardiolipin by transferring a phosphatidyl group from a second CDP-diacylglycerol to PG. It requires a divalent metal cation cofactor.

## Reactions among these elements
1. Dihydroxyacetone phosphate + NADH => Glycerol 3-phosphate + NAD; catalyst: Glycerol-3-phosphate dehydrogenase [NAD(+)], cytoplasmic (GPD1)
2. Isododecanoyl-CoA + Glycerol 3-phosphate => Coenzyme A + LysoPA(i-12:0/0:0); catalyst: Glycerol-3-phosphate acyltransferase (GPAM)
3. LysoPA(i-12:0/0:0) + Anteisotridecanoyl-CoA => PA(i-12:0/a-13:0) + Coenzyme A; catalyst: 1-Acyl-sn-glycerol-3-phosphate acyltransferase epsilon (AGPAT5)
4. Cytidine triphosphate + PA(i-12:0/a-13:0) => Pyrophosphate + CDP-DG(i-12:0/a-13:0); catalyst: Phosphatidate cytidylyltransferase 2 (CDS2)
5. CDP-DG(i-12:0/a-13:0) + Glycerol 3-phosphate => PGP(i-12:0/a-13:0) + Cytidine monophosphate; catalyst: CDP-diacylglycerol--glycerol-3-phosphate 3-phosphatidyltransferase, mitochondrial (PGS1)

## Proteins
Glycerol-3-phosphate dehydrogenase [NAD(+)], cytoplasmic (GPD1, P21695); 1-Acyl-sn-glycerol-3-phosphate acyltransferase epsilon (AGPAT5, Q9NUQ2); Phosphatidate cytidylyltransferase 2 (CDS2, O95674); CDP-diacylglycerol--glycerol-3-phosphate 3-phosphatidyltransferase, mitochondrial (PGS1, Q32NB8); Phosphatidylglycerophosphatase and protein-tyrosine phosphatase 1 (PTPMT1, Q8WUK0); Cardiolipin synthase (CRLS1, Q9UJA2); Glycerol-3-phosphate acyltransferase

## Genes in the diagram
GPAM

## Metabolites
Anteisotridecanoyl-CoA; CDP-DG(i-12:0/a-13:0); CDP-DG(i-12:0/i-24:0); Coenzyme A; Cytidine monophosphate; Cytidine triphosphate; Dihydroxyacetone phosphate; Glycerol 3-phosphate; Hydrogen Ion; Isododecanoyl-CoA; LysoPA(i-12:0/0:0); NAD; NADH; PA(i-12:0/a-13:0); PG(16:0/16:0); PGP(i-12:0/a-13:0); Phosphate; Pyrophosphate; Water

## References
PMID 16678169, PMID 21173190, PMID 22409430, PMID 18238778, PMID 16460752, PMID 24549054, PMID 7772607, PMID 14702039, PMID 17974005